1349827.3 (emmamglass/reconstructor): Reactions with no subsystem
Organism: Campylobacter jejuni subsp. jejuni M129
96 reactions and 80 genes.
The model names genes by KEGG entries, such as gme:Gmet_1922. These are probably homologs, not this organism's own genes.

1. Plastoquinol:oxidized-plastocyanin oxidoreductase (rxn12059_c), EC 1.10.9.1
   Plastoquinol-9 + 2 Oxidized plastocyanin ⇌ Plastoquinone A + 2 Reduced plastocyanin + 2 H+  (cytosol)
   Genes: gme:Gmet_1922

2. Plastoquinol:oxidized-plastocyanin oxidoreductase (rxn11995_c), EC 1.10.9.1
   Plastoquinol-1 + 2 Oxidized plastocyanin ⇌ Plastoquinone-1 + 2 H+ + 2 Reduced plastocyanin  (cytosol)
   Genes: gme:Gmet_1922

3. tRNA-guanine:queuine tRNA-ribosyltransferase (rxn06485_c), EC 2.4.2.29
   Base Q + tRNA guanine ⇌ tRNA queuine + Guanine  (cytosol)
   Genes: psf:PSE_3210 or cje:Cj1010

4. 3'(2'),5'-BISPHOSPHATE-NUCLEOTIDASE-RXN (rxn32810_c), EC 3.1.3.7
   Adenosine 3-5-bisphosphate + H2O → AMP + Phosphate  (cytosol)
   Genes: bcp:BLBCPU_438 or cjl:PJ17_08840 or dal:Dalk_2742 or kst:KSMBR1_2007

5. tRNA containing 5-carboxymethylaminomethyl-2-thiouridine:oxygenoxidoreductase (rxn13976_c), EC 1.5.3.-
   tRNA containing cnm5s2U + O2 + H2O ⇌ H2O2 + Glyoxalate + tRNA containing 5-aminomethyl-2-thiouridine  (cytosol)
   Genes: cjl:PJ17_06470

6. S-adenosyl-L-methionine:tRNA 5-methylaminomethyl-2-thiouridinemethyltransferase (rxn14216_c), EC 2.1.1.61
   S-Adenosyl-L-methionine + tRNA containing 5-aminomethyl-2-thiouridine ⇌ S-Adenosyl-homocysteine + tRNA containing 5-methylaminomethyl-2-thiouridylate + H+  (cytosol)
   Genes: cjl:PJ17_06470

7. 1.3.1.10-RXN (rxn37889_c), EC 1.3.1.104, 1.3.1.39
   Acyl-[acyl-carrier protein] + NADP ⇌ trans-2,3-Dehydroacyl-[acyl-carrier protein] + NADPH + H+  (cytosol)
   Genes: cjl:PJ17_07370

8. Pled (rxn26310_c), EC 2.7.7.65
   2 GTP ⇌ 2 PPi + 2 H+ + cdiGMP  (cytosol)
   Genes: gtl:EP073_05690 or hmr:Hipma_0333 or drm:Dred_1554 or lsd:EMK97_18055 or tfr:BR63_17360 or paco:AACT_2886 or tjr:TherJR_1765 or slac:SKTS_23530 or caby:Cabys_1654 or mzi:HWN40_06070 or had:CDV25_03565 or dsf:UWK_03168 or micg:GJV80_17860 or wen:wHa_01880

9. Phosphodiesterase (Misleading) (rxn26073_c), EC 3.1.4.52
   cdiGMP + H2O ⇌ 5'-Phosphoguanylyl(3'->5')guanosine + H+  (cytosol)
   Genes: mad:HP15_p187g91 or amac:MASE_09290 or sks:FCN78_13890 or scot:HBA18_16695

10. 3-Methyl-2-Oxobutanoate:Lipoamide Oxidoreductase(Decarboxylating And Acceptor-2-Methylpropanoylating) (rxn30541_c), EC 1.2.4.4
   3-Methyl-2-oxobutanoate + Lipoamide + H+ → S-(2-Methylpropionyl)-dihydrolipoamide + CO2  (cytosol)
   Genes: sta:STHERM_c19760 or nba:CUN60_05185

11. 2-oxoisovalerate dehydrogenase, putative / 3-methyl-2-oxobutanoate dehydrogenase, putative / branched-chain alpha-keto acid dehydrogenase E1 alpha subunit, putative (rxn31250_c), EC 1.2.4.4
   2-Oxo-3-methylvalerate + H+ + Lipoamide ⇌ S-(2-Methylbutanoyl)-dihydrolipoamide + CO2  (cytosol)
   Genes: sta:STHERM_c19760 or nba:CUN60_05185

12. Acetaldehyde oxime hydro-lyase (rxn02030_c), EC 4.99.1.5
   Aldoxime ⇌ R-CN + H2O  (cytosol)
   Genes: noh:G5V57_16060

13. Udp-N-Acetyl-D-Galactosamine:D-Glucuronyl-N-Acetyl-1,3-Beta-D-Galactosaminylproteoglycan Beta-1,4-N-Acetylgalactosaminyltransferase (rxn06741_c), EC 2.4.1.175
   D-Glucuronyl-N-acetyl-1,3-beta-D-galactosaminylproteoglycan + UDP-N-acetyl-D-galactosamine ⇌ N-Acetyl-beta-D-galactosaminyl-1,4-beta-D-glucuronyl-N-acetyl-1,3- beta-D-galactosaminylproteoglycan + UDP  (cytosol)
   Genes: pmu:PM0775 or fbl:Fbal_0446

14. Alpha-D-Glucuronate:N-Acetyl-Beta-D-Galactosaminyl-(1->4)-Beta-D-Glucuronosyl-Proteoglycan 3-Beta-Glucuronosyltransferase (rxn07241_c), EC 2.4.1.226
   N-Acetyl-beta-D-galactosaminyl-(1->4)-beta-D- glucuronosylproteoglycan + UDPglucuronate ⇌ beta-D-Glucuronosyl-(1->3)-N-acetyl-beta-D-galactosaminyl-(1->4)- beta-D-glucuronosylproteoglycan + UDP  (cytosol)
   Genes: pmu:PM0775 or fbl:Fbal_0446

15. Atp:L-Selenomethione S-Adenosyltransferase (rxn03264_c), EC 2.5.1.6
   Selenomethionine + H2O + ATP ⇌ Se-Adenosylselenomethionine + Phosphate + PPi + H+  (cytosol)
   Genes: cje:Cj1096c

16. 2-oxoglutarate synthase (rxn31312_c), EC 1.2.7.3
   Succinyl-CoA + Reducedferredoxin + CO2 + H+ ⇌ Oxidizedferredoxin + CoA + 2-Oxoglutarate  (cytosol)
   Genes: cjj:CJJ81176_0560 or cje:Cj0537 or cje:Cj0536 or cji:CJSA_0505

17. (FeFe)-hydrogenase (rxn35454_c), EC 1.12.7.2, 1.12.99.-
   2 H+ + 2 Reducedferredoxin ⇌ H2 + 2 Oxidizedferredoxin  (cytosol)
   Genes: hala:Hrd1104_02775 or mfo:Metfor_0144 or atm:ANT_22050

18. Hydrogen-sulfide:ferredoxin oxidoreductase (rxn35488_c), EC 1.8.7.1
   7 H+ + Selenite + 6 Reducedferredoxin ⇌ 3 H2O + Selenide + 6 Oxidizedferredoxin  (cytosol)
   Genes: ppn:Palpr_1617

19. Selenocysteine reductase (rxn35484_c)
   Pyridoxine phosphate + Selenocysteine ⇌ Pyridoxal phosphate + L-Alanine + H+ + Selenide  (cytosol)

20. N-Acetylmuramoyl-Ala amidohydrolase (rxn02875_c), EC 3.5.1.28
   N-Acetylmuramoyl-Ala + H2O ⇌ N-Acetyl-D-muramoate + L-Alanine  (cytosol)
   Genes: cjl:PJ17_06475 or cth:Cthe_0605 or thet:F1847_00260

21. aminopeptidase (ala-his) (rxn30239_c)
   L-ala-L-his + H2O ⇌ L-Alanine + L-Histidine  (cytosol)

22. aminopeptidase (ala-leu) (rxn30240_c)
   L-ala-L-leu + H2O ⇌ L-Alanine + L-Leucine  (cytosol)

23. Protein biosynthesis (protein_rxn)
   0.5 L-Alanine + 0.25 L-Arginine + 0.5 L-Asparagine + 0.5 L-Aspartate + 0.05 L-Cysteine + 0.25 L-Glutamine + 0.5 L-Glutamate + 0.5 Glycine + 0.05 L-Histidine + 0.5 L-Isoleucine + 0.5 L-Leucine + 0.5 L-Lysine + 0.25 L-Methionine + 0.5 L-Phenylalanine + 0.25 L-Proline + 0.5 L-Serine + 0.5 L-Threonine + 0.05 L-Tryptophan + 0.25 L-Tyrosine + 0.5 L-Valine + H2O + 20 ATP → Protein biosynthesis + 20 ADP + 20 Phosphate  (cytosol)

24. Biomass Reaction (biomass_GmNeg)
   0.4 Protein biosynthesis + 0.15 RNA transcription + 0.05 DNA replication + 0.05 Lipid + 0.2 Cofactor Pool + 20 H2O + 20 ATP → Biomass + 20 ADP + 20 Phosphate  (cytosol)

25. Ornithine Ketoacid Aminotransferase (rxn38907_c), EC 2.6.1.13
   Pyruvate + Ornithine ⇌ L-Alanine + L-Glutamate5-semialdehyde  (cytosol)

26. aminopeptidase (ala-thr) (rxn30242_c)
   L-ala-L-thr + H2O ⇌ L-Alanine + L-Threonine  (cytosol)

27. Threonine dehydrogenase (rxn13143_c)
   H2O + NAD + L-Threonine ⇌ NADH + Acetate + Glycine + 2 H+  (cytosol)

28. O3-Acetyl-L-serine acetate-lyase (adding hydrogen sulfide) (rxn33241_c), EC 2.5.1.47, 2.5.1.49
   H2S2O3 + O-Acetyl-L-serine + trdrd ⇌ Acetate + H+ + Sulfite + L-Cysteine + trdox  (cytosol)
   Genes: ccy:YSS_09820 or cje:Cj0912c

29. Hydrogen Sulfide Nadp Oxidoreductase (rxn31408_c)
   3 H2O + NADP + H2S ⇌ NADPH + 5 H+ + Sulfite  (cytosol)
   Genes: mdr:MDOR_23490

30. aminopeptidase (gly-asn) (rxn30245_c)
   gly-L-asn + H2O ⇌ Glycine + L-Asparagine  (cytosol)

31. Histidinol dehydrogenase (rxn28381_c), EC 1.1.1.23
   H2O + 2 NAD + L-Histidinol ⇌ 2 NADH + 3 H+ + L-Histidine  (cytosol)
   Genes: cjl:PJ17_08320

32. Hydrogen selenide:NADP+ oxidoreductase (rxn06418_c), EC 1.8.1.2
   3 H2O + 3 NADPH + Selenide ⇌ 3 NADP + 10 H+ + Selenite  (cytosol)

33. AMP,sulfite:(acceptor) oxidoreductase (rxn13994_c), EC 1.8.99.2
   AMP + 2 Cytochrome c3+ + Selenite ⇌ 2 Cytochrome c2+ + Adenylylselenate  (cytosol)
   Genes: csc:Csac_1641

34. Nitrite:(acceptor) oxidoreductase (rxn14173_c), EC 1.7.99.4
   H2O + Nitrite + 2 Cytochrome c3+ ⇌ Nitrate + 3 H+ + 2 Cytochrome c2+  (cytosol)
   Genes: cjl:PJ17_03785

35. Cytochrome C Oxidase (rxn33884_c), EC 1.7.2.1, 1.9.3.1
   O2 + 4 H+ + 4 Cytochrome c2+ ⇌ 2 H2O + 4 Cytochrome c3+  (cytosol)
   Genes: shew:CKQ84_06780 or hhy:Halhy_4875

36. Nitrite:Nitrite Oxidoreductase (rxn16597_c), EC 1.7.6.1
   3 Nitrite ⇌ H2O + H+ + Nitrate + 2 NO  (cytosol)

37. rxn40643_c, EC 1.14.14.47
   3 Reduced-flavodoxins + 4 O2 + 2 L-Arginine + 4 H+ ⇌ 2 NO + 3 Oxidized-flavodoxins + 4 H2O + 2 Citrulline  (cytosol)

38. ATP:adenylylsulfate 3'-phosphotransferase (rxn03372_c), EC 2.7.1.25
   ATP + Adenylylselenate ⇌ 3'-Phosphoadenylylselenate + ADP + H+  (cytosol)
   Genes: brk:CWS35_01960 or pmob:HG718_01310 or ahu:A6A40_03165 or ave:Arcve_1017 or cad:Curi_c25190 or rpe:RPE_1761 or bju:BJ6T_83700

39. rxn41598_c, EC 1.18.6.2
   40 H2O + 40 ATP + N2 + 12 Reduced-ferredoxins ⇌ 40 ADP + 40 Phosphate + 2 NH3 + 26 H+ + 3 H2 + 12 Oxidized-ferredoxins  (cytosol)

40. dTDPglucose 4-epimerase (rxn32605_c), EC 5.1.3.2
   dTDPglucose ⇌ dTDP-galactose  (cytosol)
   Genes: cjer:H730_06625

41. Aconitate Hydratase, Glyoxysome (rxn35518_c), EC 4.2.1.3
   Citrate ⇌ Isocitrate  (cytosol)
   Genes: cjl:PJ17_04040

42. 4-(phosphonooxy)threonine:NAD oxidoreductase (rxn11663_c), EC 1.1.1.262
   NAD + 4-(Phosphonooxy)-threonine → NADH + CO2 + 3-Amino-2-oxopropyl phosphate  (cytosol)
   Genes: cjz:M635_01890 or rhj:HZY79_12550

43. CTP:tRNA cytidylyltransferase (rxn16221_c), EC 2.7.7.72
   tRNA with a 3' cytidine + CTP ⇌ tRNA with a 3' CC + PPi + H+  (cytosol)
   Genes: cjl:PJ17_03830

44. ATP:tRNA adenylyltransferase (rxn16223_c), EC 2.7.7.72
   tRNA with a 3' CC + ATP ⇌ tRNA with a 3' CCA end + PPi + H+  (cytosol)
   Genes: cjl:PJ17_03830

45. NADH:(quinone-acceptor) oxidoreductase (rxn06429_c), EC 1.6.5.2
   Vitamin K + NADH + H+ ⇌ Reduced Vitamin K + NAD  (cytosol)
   Genes: meth:MBMB1_1731

46. ATP:N-acetyl-D-glucosamine 1-phosphotransferase (rxn15882_c), EC 2.7.1.162
   N-Acetyl-beta-D-glucosamine + ATP ⇌ 2-acetamido-2-deoxy-1-O-phosphonato-alpha-D-glucopyranose + ADP + H+  (cytosol)
   Genes: pleo:OHA_1_02959

47. (5-L-Glutamyl)-Peptide:Se-Methylselenocysteine 5-Glutamyltransferase (rxn06817_c), EC 2.3.2.2
   Se-Methylselenocysteine + (5-L-Glutamyl)-peptide ⇌ 5-L-Glutamyl-Se-methylselenocysteine + Peptide  (cytosol)
   Genes: cjd:JJD26997_0042

48. gamma-glutamyltranspeptidase family protein (rxn31675_c), EC 2.3.2.2
   Leukotriene C4 + H2O ⇌ LTD4 + 2-Aminoglutaric acid  (cytosol)
   Genes: cjd:JJD26997_0042

49. Gamma Glutamyl Beta Aminopropiononitrile Amidohydrolase (rxn31443_c)
   2-Aminoglutaric acid + H+ + L-3-Cyanoalanine → gamma-Glutamyl-3-aminopropiononitrile + H2O + CO2  (cytosol)
   Genes: cjd:JJD26997_0042

50. (S)-2-Acetolactate pyruvate-lyase (carboxylating) (rxn34626_c), EC 2.2.1.6
   2-Hydroxyethyl-ThPP + Pyruvate ⇌ TPP + (2S)-2-hydroxy-2-methyl-3-oxobutanoate  (cytosol)
   Genes: cje:Cj0575 or cjl:PJ17_02780

51. (S)-2-Aceto-2-hydroxybutanoate pyruvate-lyase (carboxylating) (rxn31792_c), EC 2.2.1.6
   2-Oxobutyrate + 2-Hydroxyethyl-ThPP ⇌ TPP + 2-Aceto-2-hydroxybutanoate  (cytosol)
   Genes: cje:Cj0575 or cjl:PJ17_02780

52. 2-Acetolactate pyruvate-lyase (carboxylating) (rxn33391_c), EC 2.2.1.6
   Pyruvate + 2-Hydroxyethyl-ThPP ⇌ TPP + ALCTT  (cytosol)
   Genes: cje:Cj0575 or cjl:PJ17_02780

53. Acylphosphatase (rxn34191_c), EC 3.6.1.7
   H2O + 1,3-Bisphospho-D-glycerate → Phosphate + H+ + 3-Phosphoglycerate  (cytosol)
   Genes: laca:LAC1533_1324

54. Monocarboxylic acid amide amidohydrolase (rxn06522_c), EC 3.5.1.4
   Monocarboxylic acid amide + H2O ⇌ NH3 + Carboxylic acid  (cytosol)
   Genes: vei:Veis_0353 or lagg:B0E33_10030

55. Methanol Hydrogen Peroxide Oxidoreductase (rxn31397_c), EC 1.11.1.21, 1.11.1.6, 1.11.1.7
   H2O2 + Methanol → Formaldehyde + 2 H2O  (cytosol)
   Genes: cju:C8J_1303

56. [enzyme]-S-sulfanylcysteine:tRNA-uridine sulfurtransferase(ATP-hydrolysing) (rxn14132_c), EC 2.8.1.4
   tRNA uridine + C15812 + ATP ⇌ tRNA containing s2U + C15811 + PPi + AMP  (cytosol)
   Genes: cjl:PJ17_08515 or cje:Cj0053c

57. UDP-glucose:ditrans,octacis-undecaprenyl-phosphate glucose phosphotransferase (rxn16485_c), EC 2.7.8.31
   (2Z,6Z,10Z,14Z,18Z,22Z,26Z,30Z,34E,38E)-3,7,11,15,19,23,27,31,35,39,43-undecamethyltetratetraconta-2,6,10,14,18,22,26,30,34,38,42-undecaen-1-yl phosphate + UDP-glucose ⇌ alpha-D-Glucopyranosyl-diphospho-ditrans,octacis-undecaprenol + UMP  (cytosol)
   Genes: bic:LMTR13_09660

58. Malate Oxidase (rxn20161_c), EC 1.1.3.3
   O2 + L-Malate → H2O2 + Oxaloacetate  (cytosol)
   Genes: cjp:A911_01910

59. Phospholipase A1 (phosphatidylglycerol, n-C18:0) (periplasm) (rxn09142_c), EC 3.1.1.32
   Phosphatidylglycerol dioctadecanoyl + H2O ⇌ ocdca + 2-Acyl-sn-glycero-3-phosphoglycerol octadecanoyl + H+  (cytosol)

60. Lysophospholipase L2 (2-acylglycerophosphoglycerol, n-C18:0) (rxn08850_c), EC 3.1.1.5
   H2O + 2-Acyl-sn-glycero-3-phosphoglycerol octadecanoyl ⇌ Glycerophosphoglycerol + H+ + ocdca  (cytosol)

61. (18:1) Desaturase (rxn33907_c), EC 1.14.99.-
   NADH + O2 + H+ + ocdca ⇌ octadecenoate + 2 H2O + NAD  (cytosol)

62. Fatty acid oxidation (octadecenoate) (rxn10643_c)
   8 H2O + ATP + 8 NAD + 9 CoA + 7 FAD + octadecenoate ⇌ 8 NADH + PPi + AMP + 9 Acetyl-CoA + 9 H+ + 7 FADH2  (cytosol)

63. Acetyl-Coa Carboxylase (Biotin-Dependent) (rxn34705_c), EC 6.4.1.2
   Acetyl-CoA + Carboxybiotin-carboxyl-carrier protein ⇌ Malonyl-CoA + Holo-[carboxylase]  (cytosol)
   Genes: cje:Cj0127c or cjl:PJ17_02185

64. biotin carboxylase (rxn34708_c), EC 6.3.4.14
   Holo-[carboxylase] + ATP + H2CO3 ⇌ Carboxybiotin-carboxyl-carrier protein + ADP + Phosphate + H+  (cytosol)
   Genes: cjl:PJ17_06840

65. Cofactor Pool (cofactor_rxn)
   0.005 Folate + 0.005 Mg + 0.005 BIOT + 0.005 PAN + 0.005 Pyridoxol + 0.005 Nicotinamide + 0.005 ABEE + 0.005 Riboflavin + 0.005 Thiamin + 0.005 Co2+ + 0.005 Mn2+ + 0.005 Na+ + 0.005 Ca2+ + 0.005 Fe2+ + 0.005 K+ + 0.005 Cl- + 0.005 Acetyl-CoA + 0.0005 CoA + 0.0005 FAD + 0.005 NAD + 0.005 NADH + 0.005 NADP + 0.005 NADPH + 0.005 ATP + 0.005 ADP + 0.5 Phosphate + 0.005 PPi + 0.005 GTP + 0.005 GDP → Cofactor Pool  (cytosol)

66. fatty acid oxidation (tetradecansoyl-CoA), peroxisomal (rxn09463_c)
   3 H2O + 3 NAD + 3 O2 + 3 CoA + Lignoceroyl-CoA ⇌ 3 NADH + 3 Acetyl-CoA + 3 H2O2 + 3 H+ + strcoa  (cytosol)

67. Fatty acid oxidation (double bond on odd num. carbon), peroxisomal (rxn09467_c)
   Octadecenoyl-CoA + 8 H2O + 8 NAD + 7 O2 + 8 CoA ⇌ 8 NADH + 9 Acetyl-CoA + 7 H2O2 + 9 H+  (cytosol)

68. stearoyl-CoA desaturase (n-C18:0CoA -> n-C18:1CoA) (rxn09458_c)
   NADPH + O2 + 2 H+ + strcoa ⇌ 2 H2O + NADP + Octadecenoyl-CoA  (cytosol)

69. Lysophospholipase L2 (2-acylglycerophosphoglycerol, n-C16:0) (rxn08848_c), EC 3.1.1.5
   2-Acyl-sn-glycero-3-phosphoglycerol hexadecanoyl + H2O ⇌ H+ + Palmitate + Glycerophosphoglycerol  (cytosol)

70. Phospholipase A1 (phosphatidylglycerol, n-C16:0) (periplasm) (rxn09140_c), EC 3.1.1.32
   H2O + Phosphatidylglycerol dihexadecanoyl ⇌ H+ + Palmitate + 2-Acyl-sn-glycero-3-phosphoglycerol hexadecanoyl  (cytosol)

71. Glycerol-3-Phosphate: Acyl-Coa Acyltransferase (16:0) (rxn10202_c), EC 2.3.1.15
   H+ + Glycerol-3-phosphate + Palmitoyl-CoA ⇌ 1-hexadecanoyl-sn-glycerol 3-phosphate + CoA  (cytosol)

72. palmitoyl-1-acylglycerol-3-phosphate O-acyltransferase (rxn10211_c), EC 2.3.1.51
   Palmitoyl-CoA + 1-hexadecanoyl-sn-glycerol 3-phosphate ⇌ CoA + 1,2-dihexadecanoyl-sn-glycerol 3-phosphate  (cytosol)

73. diacylglycerol kinase (n-C16:0) (rxn34879_c), EC 2.7.1.107
   1,2-Diacyl-sn-glycerol dihexadecanoyl + ATP ⇌ 1,2-dihexadecanoyl-sn-glycerol 3-phosphate + ADP  (cytosol)

74. 5',5'''-P-1,P-4-tetraphosphate phosphorylase (rxn12854_c)
   ADP + GTP + H+ ⇌ H2O + Phosphate + AppppA  (cytosol)

75. L-aspartate oxidase (rxn13812_c)
   FAD + L-Aspartate + Glycerone-phosphate → 2 H2O + Phosphate + H+ + FADH2 + Quinolinate  (cytosol)

76. Nicotinate Nucleotide Pyrophosphate Phosphoribosyltransferase Carboxylating (rxn31437_c)
   H+ + 5 PRPP + 3 Quinolinate → 6 PPi + 13 CO + 3 Nicotinate ribonucleotide  (cytosol)

77. Pyridoxal 5'-Phosphate Synthase (Glutamine Hydrolyzing) (rxn23024_c), EC 4.3.3.6
   NH3 + ribose-5-phosphate + Glyceraldehyde3-phosphate → 4 H2O + Phosphate + Pyridoxal phosphate + H+  (cytosol)

78. Biotin synthase (rxn12868_c)
   H2O + ATP + 2 NAD + H2S + Dethiobiotin → 2 NADH + PPi + AMP + 3 H+ + BIOT  (cytosol)

79. phosphatidylglycerol phosphate phosphatase (n-C16:0) (rxn09104_c), EC 3.1.3.27
   Phosphatidylglycerophosphate dihexadecanoyl + H2O ⇌ Phosphatidylglycerol dihexadecanoyl + Phosphate + H+  (cytosol)

80. DNA replication (dna_rxn)
   dATP + 0.5 dCTP + TTP + 0.5 dGTP + 4 ATP + H2O → DNA replication + 4 ADP + 4 Phosphate + PPi  (cytosol)

81. myristoyl-glycerol-3-phosphate O-acyltransferase (rxn10203_c), EC 2.3.1.15
   Myristoyl-CoA + Glycerol-3-phosphate ⇌ CoA + 1-tetradecanoyl-sn-glycerol 3-phosphate  (cytosol)

82. 1-tetradecanoyl-sn-glycerol 3-phosphate O-acyltransferase (n-C14:0) (rxn08084_c), EC 2.3.1.51
   1-tetradecanoyl-sn-glycerol 3-phosphate + H+ + Myristoyl-ACP ⇌ 1,2-ditetradecanoyl-sn-glycerol 3-phosphate + ACP  (cytosol)

83. CDP-diacylglycerol synthetase (n-C14:0) (rxn08307_c), EC 2.7.7.41
   CTP + 1,2-ditetradecanoyl-sn-glycerol 3-phosphate ⇌ CDP-1,2-ditetradecanoylglycerol + PPi + H+  (cytosol)

84. Phosphatidylglycerol synthase (n-C14:0) (rxn09109_c), EC 2.7.8.5
   Glycerol-3-phosphate + CDP-1,2-ditetradecanoylglycerol ⇌ CMP + Phosphatidylglycerophosphate ditetradecanoyl  (cytosol)

85. Lipid composition (lipid_rxn)
   0.005 Phosphatidylglycerophosphate ditetradecanoyl + 0.005 Phosphatidylglycerophosphate dihexadecanoyl + 0.005 Phosphatidylglycerol dioctadecanoyl + 0.005 Diglucosyl-1,2 dipalmitoylglycerol + 0.005 Diglucosyl-1,2 dimyristoylglycerol + 0.005 Monoglucosyl-1,2 dipalmitoylglycerol + 0.005 Monoglucosyl-1,2 dimyristoylglycerol → Lipid  (cytosol)

86. diacylglycerol kinase (n-C14:0) (rxn08295_c), EC 2.7.1.107
   1,2-Diacyl-sn-glycerol ditetradecanoyl + ATP ⇌ ADP + 1,2-ditetradecanoyl-sn-glycerol 3-phosphate  (cytosol)

87. myristoyl-1-acylglycerol-3-phosphate O-acyltransferase (rxn10212_c), EC 2.3.1.51
   H+ + Myristoyl-CoA + 1-tetradecanoyl-sn-glycerol 3-phosphate ⇌ CoA + 1,2-ditetradecanoyl-sn-glycerol 3-phosphate  (cytosol)

88. myristoyl-UDP-glucosyltransferase (monoglucosyl) (rxn10281_c)
   UDP-glucose + 1,2-Diacyl-sn-glycerol ditetradecanoyl ⇌ UDP + Monoglucosyl-1,2 dimyristoylglycerol  (cytosol)

89. myristoyl-UDP-glucosyltransferase (diglucosyl) (rxn10272_c)
   Monoglucosyl-1,2 dimyristoylglycerol + UDP-glucose ⇌ Diglucosyl-1,2 dimyristoylglycerol + UDP  (cytosol)

90. Myristicoyl-CoA desaturase (n-C14:0CoA -> n-C14:1CoA) (rxn09460_c)
   NADPH + O2 + 2 H+ + Myristoyl-CoA ⇌ 2 H2O + NADP + Tetradecenoyl-CoA  (cytosol)

91. palmitoyl-UDP-glucosyltransferase (monoglucosyl) (rxn10280_c)
   UDP-glucose + 1,2-Diacyl-sn-glycerol dihexadecanoyl ⇌ Monoglucosyl-1,2 dipalmitoylglycerol + UDP  (cytosol)

92. palmitoyl-UDP-glucosyltransferase (diglucosyl) (rxn10271_c)
   UDP-glucose + Monoglucosyl-1,2 dipalmitoylglycerol ⇌ Diglucosyl-1,2 dipalmitoylglycerol + UDP  (cytosol)

93. 5,6,7,8-Tetrahydrofolate:NADP+ oxidoreductase (rxn00687_c), EC 1.5.1.3
   NADP + Tetrahydrofolate → NADPH + 3 H+ + Folate  (cytosol)

94. ubiquinol:O2 oxidoreductase (rxn16346_c), EC 1.10.3.10, 1.10.3.11
   O2 + 2 QH2 ⇌ 2 H2O + 2 Q  (cytosol)

95. fatty-acid--CoA ligase (n-C24:0), peroxisomal (rxn09446_c)
   ATP + CoA + tetracosanoate → Lignoceroyl-CoA + PPi + AMP + H+  (cytosol)

96. RNA transcription (rna_rxn)
   0.5 CTP + 0.5 UTP + 2 ATP + 0.5 GTP + H2O → RNA transcription + 2 ADP + 2 Phosphate + PPi  (cytosol)

Genes: gme:Gmet_1922, psf:PSE_3210, cje:Cj1010, bcp:BLBCPU_438, cjl:PJ17_08840, dal:Dalk_2742, kst:KSMBR1_2007, cjl:PJ17_06470, cjl:PJ17_07370, mad:HP15_p187g91, amac:MASE_09290, sks:FCN78_13890, scot:HBA18_16695, gtl:EP073_05690, hmr:Hipma_0333, drm:Dred_1554, lsd:EMK97_18055, tfr:BR63_17360, paco:AACT_2886, tjr:TherJR_1765, slac:SKTS_23530, caby:Cabys_1654, mzi:HWN40_06070, had:CDV25_03565, dsf:UWK_03168, micg:GJV80_17860, wen:wHa_01880, sta:STHERM_c19760, nba:CUN60_05185, noh:G5V57_16060, pmu:PM0775, fbl:Fbal_0446, cje:Cj1096c, cjl:PJ17_06840, cjj:CJJ81176_0560, cje:Cj0537, cje:Cj0536, cji:CJSA_0505, cjer:H730_06625, cjl:PJ17_04040, brk:CWS35_01960, pmob:HG718_01310, ahu:A6A40_03165, ave:Arcve_1017, cad:Curi_c25190, rpe:RPE_1761, bju:BJ6T_83700, hala:Hrd1104_02775, mfo:Metfor_0144, atm:ANT_22050, cjz:M635_01890, rhj:HZY79_12550, cjl:PJ17_03785, shew:CKQ84_06780, hhy:Halhy_4875, cjl:PJ17_03830, meth:MBMB1_1731, pleo:OHA_1_02959, cjd:JJD26997_0042, cje:Cj0127c, cjl:PJ17_02185, cjl:PJ17_08320, cje:Cj0575, cjl:PJ17_02780, mdr:MDOR_23490, ccy:YSS_09820, cje:Cj0912c, laca:LAC1533_1324, cjl:PJ17_06475, cth:Cthe_0605, thet:F1847_00260, vei:Veis_0353, lagg:B0E33_10030, cju:C8J_1303, csc:Csac_1641, cjl:PJ17_08515, cje:Cj0053c, bic:LMTR13_09660, cjp:A911_01910, ppn:Palpr_1617